Reactions with no subsystem in Porphyromonas gingivalis
Subsystem of 837.83 (emmamglass/PATHGENN), a genome-scale metabolic model of Porphyromonas gingivalis. It holds 71 reactions and 73 genes.
The model names genes by KEGG entries, such as rhj:HZY79_12550. These are probably homologs, not this organism's own genes.

1. 4-(phosphonooxy)threonine:NAD oxidoreductase, EC 1.1.1.262
   NAD + 4-(Phosphonooxy)-threonine → NADH + CO2 + 3-Amino-2-oxopropyl phosphate  (cytosol)
   Genes: rhj:HZY79_12550 or pgi:PG_2067

2. O3-Acetyl-L-serine acetate-lyase (adding hydrogen sulfide), EC 2.5.1.47, 2.5.1.49
   H2S2O3 + O-Acetyl-L-serine + trdrd ⇌ Acetate + Sulfite + L-Cysteine + H+ + trdox  (cytosol)
   Genes: pfla:Pflav_073950

3. Hydrogen Sulfide Nadp Oxidoreductase
   3 H2O + NADP + H2S ⇌ NADPH + 5 H+ + Sulfite  (cytosol)
   Genes: sse:Ssed_3767 or gbr:Gbro_1906

4. Protein biosynthesis
   0.25 L-Proline + 0.5 L-Alanine + 0.25 L-Arginine + 0.5 L-Asparagine + 0.5 L-Aspartate + 0.05 L-Cysteine + 0.25 L-Glutamine + 0.5 L-Glutamate + 0.5 Glycine + 0.05 L-Histidine + 0.5 L-Isoleucine + 0.5 L-Leucine + 0.5 L-Lysine + 0.25 L-Methionine + 0.5 L-Phenylalanine + 0.5 L-Serine + 0.5 L-Threonine + 0.05 L-Tryptophan + 0.25 L-Tyrosine + 0.5 L-Valine + H2O + 20 ATP → Protein biosynthesis + 20 ADP + 20 Phosphate  (cytosol)

5. Biomass Reaction
   0.4 Protein biosynthesis + 0.15 RNA transcription + 0.05 DNA replication + 0.05 Lipid + 0.2 Cofactor Pool + 20 H2O + 20 ATP → Biomass + 20 ADP + 20 Phosphate  (cytosol)

6. thiazole phosphate synthesis
   ATP + L-Tyrosine + L-Cysteine + 1-deoxy-D-xylulose5-phosphate → 4-Hydroxy-benzylalcohol + H2O + CO2 + PPi + AMP + L-Alanine + 2 H+ + 4-Methyl-5--2-phosphoethyl-thiazole  (cytosol)

7. N-Acetylmuramoyl-Ala amidohydrolase, EC 3.5.1.28
   N-Acetylmuramoyl-Ala + H2O ⇌ N-Acetyl-D-muramoate + L-Alanine  (cytosol)
   Genes: pgi:PG_1048 or pgt:PGTDC60_0316 or eho:A9798_14935 or sde:Sde_2670 or asb:RATSFB_0177 or asm:MOUSESFB_0218 or afla:FHG64_01435 or cno:NT01CX_2157 or btf:YBT020_26085 or roc:HF520_02550 or bcoa:BF29_895

8. 4-hydroxy-benzyl-alcohol dehydrogenase
   4-Hydroxy-benzylalcohol + NAD → p-Hydroxybenzaldehyde + NADH + H+  (cytosol)

9. Pled, EC 2.7.7.65
   2 GTP ⇌ 2 PPi + cdiGMP + 2 H+  (cytosol)
   Genes: msj:MSSAC_2753 or des:DSOUD_1479 or tjr:TherJR_1765 or drm:Dred_1554 or arb:A9P82_06070

10. ATP:N-acetyl-D-hexosamine 1-phosphotransferase, EC 2.7.1.162
   ATP + N-Acetyl-D-hexosamine ⇌ 2-acetamido-2-deoxy-1-O-phosphonato-alpha-D-glucopyranose + ADP + H+  (cytosol)
   Genes: bbrj:B7017_1781

11. ATP:N-acetyl-D-glucosamine 1-phosphotransferase, EC 2.7.1.162
   ATP + N-Acetyl-beta-D-glucosamine ⇌ ADP + H+ + 2-acetamido-2-deoxy-1-O-phosphonato-alpha-D-glucopyranose  (cytosol)
   Genes: rva:Rvan_3095

12. Fadh2:Nad+ Oxidoreductase, EC 1.5.1.37
   FAD + NADH + H+ ⇌ FADH2 + NAD  (cytosol)
   Genes: psil:PMA3_18105

13. Reduced-Riboflavin:Nad+ Oxidoreductase, EC 1.5.1.30, 1.5.1.41
   Riboflavin + NADH + 2 H+ ⇌ Reduced riboflavin + NAD  (cytosol)
   Genes: psil:PMA3_18105

14. Udp Glucose Nad 6 Oxidoreductase
   UDP-glucose + H2O + NAD → UDPglucuronate + NADH + 4 H+  (cytosol)
   Genes: pgi:PG_1143

15. Alpha-D-Glucuronate:N-Acetyl-Beta-D-Galactosaminyl-(1->4)-Beta-D-Glucuronosyl-Proteoglycan 3-Beta-Glucuronosyltransferase, EC 2.4.1.226
   N-Acetyl-beta-D-galactosaminyl-(1->4)-beta-D- glucuronosylproteoglycan + UDPglucuronate ⇌ beta-D-Glucuronosyl-(1->3)-N-acetyl-beta-D-galactosaminyl-(1->4)- beta-D-glucuronosylproteoglycan + UDP  (cytosol)
   Genes: this:HZT40_01845

16. ATP:adenylylsulfate 3'-phosphotransferase, EC 2.7.1.25
   Adenylylselenate + ATP ⇌ 3'-Phosphoadenylylselenate + ADP + H+  (cytosol)
   Genes: bju:BJ6T_83700 or nde:NIDE0411 or asz:ASN_3690 or cad:Curi_c25190 or noa:BKM31_10935

17. 2-oxoglutarate synthase, EC 1.2.7.3
   Succinyl-CoA + CO2 + H+ + Reducedferredoxin ⇌ CoA + 2-Oxoglutarate + Oxidizedferredoxin  (cytosol)
   Genes: pgi:PG_1813 or pgt:PGTDC60_0081 or pgt:PGTDC60_1550 or pbf:CFX0092_A0464 or pgi:PG_1809 or pgi:PG_0429 or pgn:PGN_1753

18. UDP-N-acetyl-D-glucosamine:protein-O-beta-N-acetyl-D-glucosaminyl transferase, EC 2.4.1.255
   [Protein]-L-serine + UDP-N-acetylglucosamine ⇌ UDP + [Protein]-3-O-(N-acetyl-D-glucosaminyl)-L-serine  (cytosol)
   Genes: mana:MAMMFC1_02625

19. CTP:tRNA cytidylyltransferase, EC 2.7.7.72
   tRNA with a 3' cytidine + CTP ⇌ tRNA with a 3' CC + PPi + H+  (cytosol)
   Genes: gfo:GFO_2283 or xop:PXO_04446

20. ATP:tRNA adenylyltransferase, EC 2.7.7.72
   tRNA with a 3' CC + ATP ⇌ tRNA with a 3' CCA end + PPi + H+  (cytosol)
   Genes: gfo:GFO_2283 or xop:PXO_04446

21. R05617_c
   14 Farnesylfarnesylgeraniol + 37 1-4-Dihydroxy-2-naphthoate ⇌ 27 CO2 + 14 PPi + 135 H+ + 47 2dmmq7  (cytosol)
   Genes: pgi:PG_2187

22. 3'(2'),5'-BISPHOSPHATE-NUCLEOTIDASE-RXN, EC 3.1.3.7
   Adenosine 3-5-bisphosphate + H2O → Phosphate + AMP  (cytosol)
   Genes: pgn:PGN_1187 or dat:HRM2_10850

23. UDP-glucose:ditrans,octacis-undecaprenyl-phosphate glucose phosphotransferase, EC 2.7.8.31
   (2Z,6Z,10Z,14Z,18Z,22Z,26Z,30Z,34E,38E)-3,7,11,15,19,23,27,31,35,39,43-undecamethyltetratetraconta-2,6,10,14,18,22,26,30,34,38,42-undecaen-1-yl phosphate + UDP-glucose ⇌ alpha-D-Glucopyranosyl-diphospho-ditrans,octacis-undecaprenol + UMP  (cytosol)
   Genes: psuw:WQ53_08570 or pbor:BSF38_00473

24. Alpha-Amylase, Amy3, Putative / 1,4-Alpha-D-Glucan Glucanohydrolase, Putative, EC 3.2.1.1
   Starch ⇌ Dextrin  (cytosol)
   Genes: hyh:D3Y59_02700 or mtt:Ftrac_1978 or pgi:PG_1683

25. tRNA containing 5-carboxymethylaminomethyl-2-thiouridine:oxygenoxidoreductase, EC 1.5.3.-
   tRNA containing cnm5s2U + H2O + O2 ⇌ tRNA containing 5-aminomethyl-2-thiouridine + H2O2 + Glyoxalate  (cytosol)
   Genes: lhk:LHK_00957

26. S-adenosyl-L-methionine:tRNA 5-methylaminomethyl-2-thiouridinemethyltransferase, EC 2.1.1.61
   tRNA containing 5-aminomethyl-2-thiouridine + S-Adenosyl-L-methionine ⇌ tRNA containing 5-methylaminomethyl-2-thiouridylate + S-Adenosyl-homocysteine + H+  (cytosol)
   Genes: lhk:LHK_00957

27. dTDPglucose 4-epimerase, EC 5.1.3.2
   dTDPglucose ⇌ dTDP-galactose  (cytosol)
   Genes: dtr:RSDT_0942 or tcb:TCARB_0883 or pgi:PG_1954 or pgi:PG_0347

28. NADH:(quinone-acceptor) oxidoreductase, EC 1.6.5.2
   Vitamin K + NADH + H+ ⇌ Reduced Vitamin K + NAD  (cytosol)
   Genes: dwd:DSCW_49790 or cvi:CV_0290

29. tRNA-guanine:queuine tRNA-ribosyltransferase, EC 2.4.2.29
   Base Q + tRNA guanine ⇌ tRNA queuine + Guanine  (cytosol)
   Genes: psf:PSE_3210 or pgi:PG_0500

30. Atp:L-Selenomethione S-Adenosyltransferase, EC 2.5.1.6
   H2O + ATP + Selenomethionine ⇌ Se-Adenosylselenomethionine + Phosphate + PPi + H+  (cytosol)
   Genes: pgi:PG_1896

31. Udp-N-Acetyl-D-Galactosamine:D-Glucuronyl-N-Acetyl-1,3-Beta-D-Galactosaminylproteoglycan Beta-1,4-N-Acetylgalactosaminyltransferase, EC 2.4.1.175
   D-Glucuronyl-N-acetyl-1,3-beta-D-galactosaminylproteoglycan + UDP-N-acetyl-D-galactosamine ⇌ N-Acetyl-beta-D-galactosaminyl-1,4-beta-D-glucuronyl-N-acetyl-1,3- beta-D-galactosaminylproteoglycan + UDP  (cytosol)
   Genes: this:HZT40_01845

32. Monocarboxylic acid amide amidohydrolase, EC 3.5.1.4
   Monocarboxylic acid amide + H2O ⇌ Carboxylic acid + NH3  (cytosol)
   Genes: lagg:B0E33_10030 or vei:Veis_0353

33. GDP-mannose:D-Glc-beta-(1->4)-Glc-alpha-1-diphospho-ditrans,octacis-undecaprenol 3-alpha-mannosyltransferase, EC 2.4.1.252
   D-Glc-beta-(1->4)-Glc-alpha-1-diphospho-ditrans,octacis-undecaprenol + GDP-mannose ⇌ D-Man-alpha-(1->3)-D-Glc-beta-(1->4)-D-Glc-alpha-1-diphospho-ditrans,octacis-undecaprenol + GDP  (cytosol)
   Genes: hmc:HYPMC_1765

34. Purine-Nucleoside:Phosphate Ribosyltransferase, EC 2.4.2.1
   Purine + Ribose 1-phosphate → Nebularine + Phosphate  (cytosol)
   Genes: pgi:PG_0558

35. Cytochrome C Oxidase, EC 1.7.2.1, 1.9.3.1
   O2 + 4 H+ + 4 Cytochrome c2+ ⇌ 2 H2O + 4 Cytochrome c3+  (cytosol)
   Genes: hhy:Halhy_4875

36. [enzyme]-S-sulfanylcysteine:tRNA-uridine sulfurtransferase(ATP-hydrolysing), EC 2.8.1.4
   tRNA uridine + C15812 + ATP ⇌ tRNA containing s2U + C15811 + PPi + AMP  (cytosol)
   Genes: pgi:PG_0268

37. Melibiose Galactohydrolase (Glc-A)
   H2O + Melibiose ⇌ Galactose + ALPHA-D-GLUCOSE  (cytosol)
   Genes: pgi:PG_0085

38. B-Galactosidase, EC 3.2.1.108, 3.2.1.23
   Galactose + D-Glucose → LACT + H2O  (cytosol)
   Genes: pgn:PGN_1045 or pgi:PG_0665 or alus:STSP2_02529

39. Dihydrolipoamide Dehydrogenase, EC 1.8.1.4
   Dihydrolipoamide + NAD ⇌ NADH + H+ + Lipoamide  (cytosol)
   Genes: pgi:PG_0802

40. 3-Methyl-2-Oxobutanoate:Lipoamide Oxidoreductase(Decarboxylating And Acceptor-2-Methylpropanoylating), EC 1.2.4.4
   Lipoamide + H+ + 3-Methyl-2-oxobutanoate → S-(2-Methylpropionyl)-dihydrolipoamide + CO2  (cytosol)
   Genes: sta:STHERM_c19760

41. 2-oxoisovalerate dehydrogenase, putative / 3-methyl-2-oxobutanoate dehydrogenase, putative / branched-chain alpha-keto acid dehydrogenase E1 alpha subunit, putative, EC 1.2.4.4
   2-Oxo-3-methylvalerate + H+ + Lipoamide ⇌ S-(2-Methylbutanoyl)-dihydrolipoamide + CO2  (cytosol)
   Genes: sta:STHERM_c19760

42. Protein N6 Octanoyl Lysine Sulfur Sulfurtransferase
   2 S + S-Adenosyl-L-methionine + Protein N6-(octanoyl)lysine ⇌ Protein N6-(lipoyl)lysine + L-Methionine + H+ + 5'-Deoxyadenosine  (cytosol)
   Genes: pgi:PG_0504

43. Nicotinate Nucleotide Pyrophosphate Phosphoribosyltransferase Carboxylating
   H+ + 5 PRPP + 3 Quinolinate → 13 CO + 6 PPi + 3 Nicotinate ribonucleotide  (cytosol)
   Genes: pgn:PGN_0534

44. fatty-acyl-CoA synthase (n-C18:0CoA)
   2 NADPH + 3 H+ + Malonyl-CoA + Palmitoyl-CoA → strcoa + H2O + 2 NADP + CoA + CO2  (cytosol)

45. DNA replication
   dATP + 0.5 dCTP + TTP + 0.5 dGTP + 4 ATP + H2O → DNA replication + 4 ADP + 4 Phosphate + PPi  (cytosol)

46. Phosphatidylglycerol synthase (n-C18:0), EC 2.7.8.5
   CDP-1,2-dioctadecanoylglycerol + Glycerol-3-phosphate → Phosphatidylglycerophosphate dioctadecanoyl + CMP  (cytosol)

47. phosphatidylglycerol phosphate phosphatase (n-C18:0), EC 3.1.3.27
   H2O + Phosphatidylglycerophosphate dioctadecanoyl → Phosphatidylglycerol dioctadecanoyl + Phosphate + H+  (cytosol)

48. Lipid composition
   0.005 Phosphatidylglycerophosphate dihexadecanoyl + 0.005 Phosphatidylglycerophosphate ditetradecanoyl + 0.005 Phosphatidylglycerol dioctadecanoyl + 0.005 Diglucosyl-1,2 dipalmitoylglycerol + 0.005 Diglucosyl-1,2 dimyristoylglycerol + 0.005 Monoglucosyl-1,2 dipalmitoylglycerol + 0.005 Monoglucosyl-1,2 dimyristoylglycerol → Lipid  (cytosol)

49. RNA transcription
   0.5 CTP + 0.5 UTP + 2 ATP + 0.5 GTP + H2O → RNA transcription + 2 ADP + 2 Phosphate + PPi  (cytosol)

50. phosphoribosylaminoimidazole carboxylase (ATP-dependent)
   H2O + ATP + CO2 + AIR → ADP + Phosphate + 2 H+ + 5'-Phosphoribosyl-4-carboxy-5-aminoimidazole  (cytosol)

51. FA_Synth
   H2O + 7 ATP + 14 NADPH + 8 Acetyl-CoA + 6 H+ → 14 NADP + 7 ADP + 7 Phosphate + 8 CoA + Palmitate  (cytosol)

52. Palmitate-[Acyl-Carrier-Protein] Ligase, EC 6.2.1.20
   ATP + Palmitate + ACP → Palmitoyl-ACP + PPi + AMP + 2 H+  (cytosol)

53. Sodium Pump, EC 3.6.3.9, 7.2.2.l
   H2O [extracellular] + ATP [cytosol] + 2 K+ [extracellular] + 3 Na+ [extracellular] → 3 Na+ [cytosol] + ADP [cytosol] + Phosphate [cytosol] + H+ [cytosol] + 2 K+ [cytosol]

54. 4-amino-2-methyl-5-phosphomethylpyrimidine synthetase
   H2O + AIR → 2 Formate + 4 H+ + 4-Amino-5-phosphomethyl-2-methylpyrimidine  (cytosol)

55. glycerol-3-phosphate acyltransferase (C14:0), EC 2.3.1.15
   Glycerol-3-phosphate + Myristoyl-ACP → ACP + 1-tetradecanoyl-sn-glycerol 3-phosphate  (cytosol)

56. 1-tetradecanoyl-sn-glycerol 3-phosphate O-acyltransferase (n-C14:0), EC 2.3.1.51
   1-tetradecanoyl-sn-glycerol 3-phosphate + H+ + Myristoyl-ACP → 1,2-ditetradecanoyl-sn-glycerol 3-phosphate + ACP  (cytosol)

57. Phosphatidate phosphatase (n-C14:0), EC 3.1.3.4
   H2O + 1,2-ditetradecanoyl-sn-glycerol 3-phosphate → 1,2-Diacyl-sn-glycerol ditetradecanoyl + Phosphate + H+  (cytosol)

58. myristoyl-UDP-glucosyltransferase (monoglucosyl)
   UDP-glucose + 1,2-Diacyl-sn-glycerol ditetradecanoyl → UDP + Monoglucosyl-1,2 dimyristoylglycerol  (cytosol)

59. myristoyl-UDP-glucosyltransferase (diglucosyl)
   Monoglucosyl-1,2 dimyristoylglycerol + UDP-glucose → Diglucosyl-1,2 dimyristoylglycerol + UDP  (cytosol)

60. CDP-diacylglycerol synthetase (n-C14:0), EC 2.7.7.41
   CTP + 1,2-ditetradecanoyl-sn-glycerol 3-phosphate → PPi + H+ + CDP-1,2-ditetradecanoylglycerol  (cytosol)

61. Phosphatidylglycerol synthase (n-C14:0), EC 2.7.8.5
   CDP-1,2-ditetradecanoylglycerol + Glycerol-3-phosphate → Phosphatidylglycerophosphate ditetradecanoyl + CMP  (cytosol)

62. Glycerol-3-Phosphate: Acyl-Coa Acyltransferase (16:0), EC 2.3.1.15
   H+ + Glycerol-3-phosphate + Palmitoyl-CoA → CoA + 1-hexadecanoyl-sn-glycerol 3-phosphate  (cytosol)

63. palmitoyl-1-acylglycerol-3-phosphate O-acyltransferase, EC 2.3.1.51
   1-hexadecanoyl-sn-glycerol 3-phosphate + Palmitoyl-CoA → CoA + 1,2-dihexadecanoyl-sn-glycerol 3-phosphate  (cytosol)

64. CDP-diacylglycerol synthetase (n-C16:0), EC 2.7.7.41
   1,2-dihexadecanoyl-sn-glycerol 3-phosphate + CTP → CDP-1,2-dihexadecanoylglycerol + PPi + H+  (cytosol)

65. Phosphatidylglycerol synthase (n-C16:0), EC 2.7.8.5
   Glycerol-3-phosphate + CDP-1,2-dihexadecanoylglycerol → CMP + Phosphatidylglycerophosphate dihexadecanoyl  (cytosol)

66. Phosphatidate phosphatase (n-C16:0), EC 3.1.3.4
   H2O + 1,2-dihexadecanoyl-sn-glycerol 3-phosphate → Phosphate + H+ + 1,2-Diacyl-sn-glycerol dihexadecanoyl  (cytosol)

67. palmitoyl-UDP-glucosyltransferase (monoglucosyl)
   1,2-Diacyl-sn-glycerol dihexadecanoyl + UDP-glucose → UDP + Monoglucosyl-1,2 dipalmitoylglycerol  (cytosol)

68. palmitoyl-UDP-glucosyltransferase (diglucosyl)
   Monoglucosyl-1,2 dipalmitoylglycerol + UDP-glucose → Diglucosyl-1,2 dipalmitoylglycerol + UDP  (cytosol)

69. Cofactor Pool
   0.005 BIOT + 0.005 PAN + 0.005 Pyridoxol + 0.005 Folate + 0.005 Nicotinamide + 0.005 ABEE + 0.005 Riboflavin + 0.005 Thiamin + 0.005 Co2+ + 0.005 Mn2+ + 0.005 Mg + 0.005 Na+ + 0.005 Ca2+ + 0.005 Fe2+ + 0.005 K+ + 0.005 Cl- + 0.005 Acetyl-CoA + 0.0005 CoA + 0.0005 FAD + 0.005 NAD + 0.005 NADH + 0.005 NADP + 0.005 NADPH + 0.005 ATP + 0.005 ADP + 0.5 Phosphate + 0.005 PPi + 0.005 GTP + 0.005 GDP → Cofactor Pool  (cytosol)

70. Hydrogen selenide:NADP+ oxidoreductase, EC 1.8.1.2
   3 H2O + 3 NADPH + Selenide → 3 NADP + 10 H+ + Selenite  (cytosol)

71. Hydrogen:Ferredoxin Oxidoreductase, EC 1.12.7.2, 1.12.99.-
   2 Reducedferredoxin + 2 H+ → 2 Oxidizedferredoxin + H2  (cytosol)

Genes: rhj:HZY79_12550, pgi:PG_2067, pfla:Pflav_073950, pgi:PG_1048, pgt:PGTDC60_0316, eho:A9798_14935, sde:Sde_2670, asb:RATSFB_0177, asm:MOUSESFB_0218, afla:FHG64_01435, cno:NT01CX_2157, btf:YBT020_26085, roc:HF520_02550, bcoa:BF29_895, msj:MSSAC_2753, des:DSOUD_1479, tjr:TherJR_1765, drm:Dred_1554, arb:A9P82_06070, bbrj:B7017_1781, psil:PMA3_18105, pgi:PG_1143, bju:BJ6T_83700, nde:NIDE0411, asz:ASN_3690, cad:Curi_c25190, noa:BKM31_10935, pgi:PG_1813, pgt:PGTDC60_0081, pgt:PGTDC60_1550, pbf:CFX0092_A0464, pgi:PG_1809, pgi:PG_0429, pgn:PGN_1753, mana:MAMMFC1_02625, gfo:GFO_2283, xop:PXO_04446, pgi:PG_2187, sse:Ssed_3767, gbr:Gbro_1906, pgn:PGN_1187, dat:HRM2_10850, psuw:WQ53_08570, pbor:BSF38_00473, hyh:D3Y59_02700, mtt:Ftrac_1978, pgi:PG_1683, lhk:LHK_00957, dtr:RSDT_0942, tcb:TCARB_0883, pgi:PG_1954, pgi:PG_0347, pgn:PGN_1045, pgi:PG_0665, alus:STSP2_02529, dwd:DSCW_49790, cvi:CV_0290, sta:STHERM_c19760, psf:PSE_3210, pgi:PG_0500, pgi:PG_1896, this:HZT40_01845, lagg:B0E33_10030, vei:Veis_0353, hmc:HYPMC_1765, pgi:PG_0558, rva:Rvan_3095, hhy:Halhy_4875, pgi:PG_0268, pgi:PG_0085, pgi:PG_0802, pgi:PG_0504, pgn:PGN_0534